# Oxidative phosphorylation - Pseudomonas aeruginosa B136-33
KEGG pathway psg00190
Organism: Pseudomonas aeruginosa B136-33 (Prokaryotes > Bacteria > other Gammaproteobacteria > Pseudomonas)
Projected from a reference pathway through KEGG orthologs, so not all of it need apply to this organism.
Class: Metabolism > Energy metabolism

Reactions
- Succinate + Quinone => Fumarate + Hydroquinone. Quinone + Succinate <=> Hydroquinone + Fumarate (R02164, EC 1.3.5.1). Catalysed by succinate dehydrogenase flavoprotein subunit: sdhA (G655_17295); succinate dehydrogenase iron-sulfur subunit: sdhB (G655_17290); succinate dehydrogenase cytochrome b subunit: G655_17305; succinate dehydrogenase membrane anchor subunit: G655_17300.
- Ubiquinone + NADH + H+ => Ubiquinol + NAD+. Ubiquinone + NADH + H+ + 4 H+ <=> Ubiquinol + NAD+ + 4 H+ (R11945, EC 7.1.1.2). Catalysed by NADH-quinone oxidoreductase subunit A: G655_15705; NADH-quinone oxidoreductase subunit E: G655_11795; NADH-quinone oxidoreductase subunit F: G655_11790; NADH-quinone oxidoreductase subunit G: G655_11785; NADH-quinone oxidoreductase subunit H: G655_11780; NADH-quinone oxidoreductase subunit I: G655_11775; NADH-quinone oxidoreductase subunit J: G655_11770; NADH-quinone oxidoreductase subunit K: G655_11765; NADH-quinone oxidoreductase subunit L: G655_11760; NADH-quinone oxidoreductase subunit M: G655_11755; NADH-quinone oxidoreductase subunit N: G655_11750; NADH-quinone oxidoreductase subunit C/D: G655_11800.

Other genes on the map
- G655_11810: NADH:ubiquinone oxidoreductase subunit
- G655_11805: NADH dehydrogenase subunit
- G655_11530: NADH dehydrogenase, FAD-containing subunit [K03885; EC 1.6.5.9]
- G655_23325: NADH dehydrogenase [K03885; EC 1.6.5.9]
- G655_22785: ubiquinol-cytochrome c reductase, iron-sulfur subunit [K00411; EC 7.1.1.8]
- G655_22780: cytochrome b [K00412]
- G655_22775: cytochrome c1 [K00413]
- G655_00575: protoheme IX farnesyltransferase [K02257; EC 2.5.1.141]
- G655_18560: protoheme IX farnesyltransferase [K02257; EC 2.5.1.141]
- G655_18565: cytochrome o ubiquinol oxidase subunit IV [K02300]
- G655_00550: cytochrome c oxidase subunit III [K02276; EC 7.1.1.9]
- G655_00540: cytochrome c oxidase subunit I [K02274; EC 7.1.1.9]
- G655_00535: cytochrome c oxidase subunit II [K02275; EC 7.1.1.9]
- G655_00545: cytochrome

Modules complete in this genome
- Cytochrome c oxidase, cbb3-type (M00156)
- NADH:quinone oxidoreductase, prokaryotes (M00144)
- Succinate dehydrogenase, prokaryotes (M00149)
- Cytochrome bc1 complex respiratory unit (M00151)
- Cytochrome c oxidase, prokaryotes (M00155)
- Cytochrome o ubiquinol oxidase (M00417)
- F-type ATPase, prokaryotes and chloroplasts (M00157)
